Carotenoid biosynthesis in an organism or community that the file does not name
Subsystem of ModelinRefCondition_udp (SystemsBioinformatics/cbmpy), a genome-scale metabolic model of an organism or community that the file does not name. It holds 13 reactions.
The model file names no subsystems; reactions are grouped by the subsystem or pathway that their identifiers have in BiGG, VMH, KEGG or MetaCyc, so a group may be only a fragment of its pathway.

- 2 Geranylgeranyl diphosphate → Diphosphate + Prephytoene diphosphate in the cytosol. Geranylgeranyl-diphosphate_geranylgeranyl-diphosphate geranylgeranyltransferase (EC 2.5.1.32, 2.5.1.99), no gene assigned.
- Prephytoene diphosphate → Diphosphate + Phytoene in the cytosol. prephytoene diphosphate_geranylgeranyl-diphosphategeranylgeranyltransferase, no gene assigned.
- NAD+ + Phytoene → H+ + NADH + Phytofluene in the cytosol. Phytoene dehydrogenase, no gene assigned.
- NADP+ + Phytofluene → H+ + NADPH + zeta-Carotene in the cytosol. Phytofluene dehydrogenase(2), no gene assigned.
- H+ + O2 + NADPH + zeta-Carotene → 2 H2O + NADP+ + Neurosporene in the cytosol. zeta-carotene desaturase, no gene assigned.
- H+ + O2 + NADPH + Neurosporene → 2 H2O + NADP+ + Lycopene in the cytosol. zeta-carotene desaturase(2), no gene assigned.
- Lycopene → gamma-Carotene in the cytosol. Lycopene cyclase (EC 5.5.1.19), no gene assigned.
- gamma-Carotene → beta-Carotene in the cytosol. gamma carotene bcyclase (EC 5.5.1.19), no gene assigned.
- O2 + beta-Carotene → H2O + Echinenone in the cytosol. beta-carotene ketolase (EC 1.13.99, 1.14.99), no gene assigned.
- H+ + O2 + NADPH + beta-Carotene → H2O + NADP+ + beta-Cryptoxanthin in the cytosol. beta-carotene hydroxylase, no gene assigned.
- H+ + O2 + NADPH + beta-Cryptoxanthin → H2O + NADP+ + Zeaxanthin in the cytosol. beta-carotene hydroxylase, no gene assigned.
- NAD+ + Phytofluene → H+ + NADH + zeta-Carotene in the cytosol. Phytofluene dehydrogenase, no gene assigned.
- NADP+ + Phytoene → H+ + NADPH + Phytofluene in the cytosol. Phytoene dehydrogenase(2), no gene assigned.